One subsystem of Path2Models BMID000000140818, a genome-scale metabolic model of Bacillus cereus (strain Q1): 24 reactions and 31 genes.
The model assigns no subsystems; reactions are grouped by the KEGG pathway of their KEGG reaction, so a group may be only a fragment of its pathway. Arrows are two-way because the pipeline did not curate directions.

1. glycerone-phosphate phosphate-lyase (methylglyoxal-forming), EC 4.2.3.3
   methylglyoxal + phosphate ⇌ glycerone phosphate  (intracellular)
   Genes: BCQ_1603 or MetaCyc_GJ7M_1590_MONOMER
   KEGG R01016

2. Acetyl-CoA:carbon-dioxide ligase (ADP-forming), EC 6.4.1.2
   H(+) + malonyl-CoA(5-) + ADP + phosphate ⇌ acetyl-CoA(4-) + ATP + bicarbonate  (intracellular)
   Genes: BCQ_2426 or BCQ_2427 or BCQ_3970 or BCQ_3971 or BCQ_4404 or BCQ_4405
   KEGG R00742

3. Acetyl-CoA:acetyl-CoA C-acetyltransferase, EC 2.3.1.16, 2.3.1.9
   CoA + acetoacetyl-CoA(4-) ⇌ 2 acetyl-CoA(4-)  (intracellular)
   Genes: BCQ_3424 or BCQ_3813 or BCQ_5185
   KEGG R00238

4. 3-Oxopropanoate:NAD+ oxidoreductase (decarboxylating, CoA-acetylating), EC 1.2.1.-, 1.2.1.18, 1.2.1.27
   CoA + 3-oxopropanoate + NAD(+) ⇌ NADH(2-) + CO(2) + acetyl-CoA(4-)  (intracellular)
   Genes: BCQ_2281
   KEGG R00705

5. 3-Oxopropanoate:NADP+ oxidoreductase (decarboxylating, CoA-acetylating), EC 1.2.1.-, 1.2.1.18
   CO(2) + acetyl-CoA(4-) + NADPH ⇌ CoA + 3-oxopropanoate + NADP(+)  (intracellular)
   Genes: BCQ_2281
   KEGG R00706

6. beta-alanine:2-oxoglutarate aminotransferase, EC 2.6.1.19, 2.6.1.55
   3-oxopropanoate + L-glutamate ⇌ beta-alanine zwitterion + 2-oxoglutarate  (intracellular)
   Genes: BCQ_0376 or MetaCyc_GJ7M_366_MONOMER
   KEGG R00908

7. L-Alanine:3-oxopropanoate aminotransferase, EC 2.6.1.18
   3-oxopropanoate + L-alanine zwitterion ⇌ beta-alanine zwitterion + pyruvate  (intracellular)
   Genes: BCQ_0376
   KEGG R00907

8. (2S,3R)-3-hydroxybutane-1,2,3-tricarboxylate pyruvate-lyase (succinate-forming), EC 4.1.3.30
   pyruvate + succinate(2-) ⇌ (2S,3R)-3-hydroxybutane-1,2,3-tricarboxylate  (intracellular)
   Genes: MetaCyc_GJ7M_2264_MONOMER
   KEGG R00409

9. (2S,3R)-3-Hydroxybutane-1,2,3-tricarboxylate hydro-lyase, EC 4.2.1.99
   (2S,3R)-3-hydroxybutane-1,2,3-tricarboxylate ⇌ (Z)-but-2-ene-1,2,3-tricarboxylate + H2O  (intracellular)
   KEGG R04425

10. 2-Hydroxybutane-1,2,3-tricarboxylate hydro-lyase, EC 4.2.1.79
   (2R,3S)-2-methylcitrate ⇌ (Z)-but-2-ene-1,2,3-tricarboxylate + H2O  (intracellular)
   Genes: BCQ_2276
   KEGG R04424

11. 3-oxopropanoate:NADP+ oxidoreductase (CoA-malonylating), EC 1.2.1.-, 1.2.1.18, 1.2.1.75
   H(+) + malonyl-CoA(5-) + NADPH ⇌ CoA + 3-oxopropanoate + NADP(+)  (intracellular)
   Genes: BCQ_2281
   KEGG R00740

12. Acetoacetyl-CoA:acetate CoA-transferase, EC 2.8.3.8
   acetoacetate + acetyl-CoA(4-) ⇌ acetoacetyl-CoA(4-) + acetate  (intracellular)
   Genes: BCQ_2229 or BCQ_2230
   KEGG R01359

13. (S)-Methylmalonate semialdehyde:NAD+ oxidoreductase (CoA-propanoylating), EC 1.2.1.27
   CoA + NAD(+) + (S)-methylmalonate semialdehyde ⇌ NADH(2-) + CO(2) + propionyl-CoA(4-)  (intracellular)
   Genes: BCQ_2281
   KEGG R00935

14. 3-Oxopropanoate:NAD+ oxidoreductase (decarboxylating, CoA-acetylating), EC 1.2.1.18
   H(+) + NADH(2-) + (R)-methylmalonyl-CoA(5-) ⇌ CoA + NAD(+) + (S)-methylmalonate semialdehyde  (intracellular)
   Genes: BCQ_2281
   KEGG R03381

15. 2-Hydroxybutyrate:NAD+ oxidoreductase, EC 1.1.1.27
   H(+) + NADH(2-) + 2-oxobutanoate ⇌ 2-hydroxybutyrate + NAD(+)  (intracellular)
   Genes: BCQ_4689 or BCQ_4814
   KEGG R01000

16. Propane-1,3-diol:NAD+ 1-oxidoreductase, EC 1.1.1.1, 1.1.1.202
   H(+) + NADH(2-) + propanal ⇌ propan-1-ol + NAD(+)  (intracellular)
   Genes: MetaCyc_GJ7M_2190_MONOMER or MetaCyc_GJ7M_4143_MONOMER
   KEGG R02377

17. propanoyl-CoA:phosphate propanoyltransferase, EC 2.3.1.8, 2.3.1.n10
   CoA + propanoyl phosphate ⇌ propionyl-CoA(4-) + phosphate  (intracellular)
   Genes: BCQ_5228
   KEGG R00921

18. propanoyl-CoA:formate C-propanoyltransferase, EC 2.3.1.54
   formate + propionyl-CoA(4-) ⇌ CoA + 2-oxobutanoate  (intracellular)
   Genes: BCQ_0537
   KEGG R06987

19. Propionyladenylate:CoA propionyltransferase, EC 6.2.1.1, 6.2.1.17
   H(+) + AMP + propionyl-CoA(4-) ⇌ CoA + propanoyl-AMP(1-)  (intracellular)
   Genes: BCQ_2431 or BCQ_4461 or BCQ_4478
   KEGG R00926

20. ATP:propanoate adenylyltransferase, EC 2.8.3.1, 6.2.1.1, 6.2.1.17
   H(+) + ATP + propionate ⇌ diphosphate(3-) + propanoyl-AMP(1-)  (intracellular)
   Genes: BCQ_2431 or BCQ_4461 or BCQ_4478
   KEGG R01354

21. ATP:propanoate phosphotransferase, EC 2.7.2.1, 2.7.2.15
   ATP + propionate ⇌ propanoyl phosphate + ADP  (intracellular)
   Genes: BCQ_4453
   KEGG R01353

22. R03158, EC 3.1.2.4
   H(+) + CoA + 3-hydroxypropanoate ⇌ 3-hydroxypropanoyl-CoA(4-) + H2O  (intracellular)
   Genes: MetaCyc_GJ7M_2270_MONOMER
   KEGG R03158

23. Succinate:CoA ligase (ADP-forming), EC 6.2.1.4, 6.2.1.5
   ADP + phosphate + succinyl-CoA(5-) ⇌ CoA + succinate(2-) + ATP  (intracellular)
   Genes: BCQ_3620 or BCQ_3621
   KEGG R00405

24. Succinate:CoA ligase (GDP-forming), EC 6.2.1.4
   H(+) + CoA + succinate(2-) + GTP ⇌ GDP(2-) + phosphate + succinyl-CoA(5-)  (intracellular)
   Genes: BCQ_3620 or BCQ_3621
   KEGG R00432

Genes: BCQ_3620, BCQ_3621, BCQ_3424, BCQ_3813, BCQ_5185, BCQ_2281, BCQ_0376, MetaCyc_GJ7M_366_MONOMER, BCQ_1603, MetaCyc_GJ7M_1590_MONOMER, BCQ_2426, BCQ_2427, BCQ_3970, BCQ_3971, BCQ_4404, BCQ_4405, BCQ_5228, BCQ_0537, BCQ_2276, BCQ_2431, BCQ_4461, BCQ_4478, BCQ_4453, BCQ_2229, BCQ_2230, BCQ_4689, BCQ_4814, MetaCyc_GJ7M_2190_MONOMER, MetaCyc_GJ7M_4143_MONOMER, MetaCyc_GJ7M_2270_MONOMER, MetaCyc_GJ7M_2264_MONOMER

Subsystem: Propanoate metabolism